Cardiolipin Biosynthesis CL(i-13:0/i-18:0/i-17:0/i-13:0) (SMP0059056, PW059993)

Organism: Homo sapiens
Category: Disease

Summary:
Cardiolipin (CL) is an important component of the inner mitochondrial membrane where it constitutes about 20% of the total lipid composition. It is essential for the optimal function of numerous enzymes that are involved in mitochondrial energy metabolism. (Wikipedia) Cardiolipin biosynthesis occurs mainly in the mitochondria, but there also exists an alternative synthesis route for CDP-diacylglycerol that takes place in the endoplasmic reticulum. This second route may supplement this pathway. All membrane-localized enzymes are coloured dark green in the image. First, dihydroxyacetone phosphate (or glycerone phosphate) from glycolysis is used by the cytosolic enzyme glycerol-3-phosphate dehydrogenase [NAD(+)] to synthesize sn-glycerol 3-phosphate. Second, the mitochondrial outer membrane enzyme glycerol-3-phosphate acyltransferase esterifies an acyl-group to the sn-1 position of sn-glycerol 3-phosphate to form 1-acyl-sn-glycerol 3-phosphate (lysophosphatidic acid or LPA). Third, the enzyme 1-acyl-sn-glycerol-3-phosphate acyltransferase converts LPA into phosphatidic acid (PA or 1,2-diacyl-sn-glycerol 3-phosphate) by esterifying an acyl-group to the sn-2 position of the glycerol backbone. PA is then transferred to the inner mitochondrial membrane to continue cardiolipin synthesis. Fourth, magnesium-dependent phosphatidate cytidylyltransferase catalyzes the conversion of PA into CDP-diacylglycerol. Fifth, CDP-diacylglycerol--glycerol-3-phosphate 3-phosphatidyltransferase synthesizes phosphatidylglycerophosphate (PGP). Sixth, phosphatidylglycerophosphatase and protein-tyrosine phosphatase dephosphorylates PGP to form phosphatidylglycerol (PG). Last, cardiolipin synthase catalyzes the synthesis of cardiolipin by transferring a phosphatidyl group from a second CDP-diacylglycerol to PG. It requires a divalent metal cation cofactor. Newly synthesized cardiolipins undergo remodeling, a process carried out by the enzyme tafazzin. A mutated tafazzin gene disrupts this post-synthetic remodeling and causes Barth syndrome (BTHS), an X-linked human disease (PMID: 16973164). BTHS patients seem to lack acyl specificity and consequently, many potential cardiolipin species can exist (PMID: 16226238).

Proteins:
Phosphatidate cytidylyltransferase 2 (CDS2, O95674); Cardiolipin synthase (CRLS1, Q9UJA2); CDP-diacylglycerol--glycerol-3-phosphate 3-phosphatidyltransferase, mitochondrial (PGS1, Q32NB8); Glycerol-3-phosphate acyltransferase 1, mitochondrial (GPAM, Q9HCL2); Glycerol-3-phosphate dehydrogenase [NAD(+)], cytoplasmic (GPD1, P21695); Phosphatidylglycerophosphatase and protein-tyrosine phosphatase 1 (PTPMT1, Q8WUK0); 1-acyl-sn-glycerol-3-phosphate acyltransferase epsilon (AGPAT5, Q9NUQ2)

Metabolites:
CDP-DG(i-13:0/i-18:0); CDP-DG(i-17:0/i-13:0); CL(i-13:0/i-18:0/i-17:0/i-13:0); Coenzyme A; Cytidine monophosphate; Cytidine triphosphate; Dihydroxyacetone phosphate; Glycerol 3-phosphate; Hydrogen Ion; Isooctadecanoyl-CoA; Isotridecanoyl-CoA; LPA(i-13:0/0:0); NAD; NADH; PA(i-13:0/i-18:0); PG(i-13:0/i-18:0); PGP(i-13:0/i-18:0); Phosphate; Pyrophosphate; Water

Reactions and transport:
1. NADH + Dihydroxyacetone phosphate + Hydrogen Ion => NAD + Glycerol 3-phosphate; catalysed by Glycerol-3-phosphate dehydrogenase [NAD(+)], cytoplasmic (GPD1)
2. Isotridecanoyl-CoA + Glycerol 3-phosphate => Coenzyme A + LPA(i-13:0/0:0); catalysed by Glycerol-3-phosphate acyltransferase 1, mitochondrial (GPAM)
3. LPA(i-13:0/0:0) + Isooctadecanoyl-CoA => Coenzyme A + PA(i-13:0/i-18:0); catalysed by 1-acyl-sn-glycerol-3-phosphate acyltransferase epsilon (AGPAT5)
4. Cytidine triphosphate + PA(i-13:0/i-18:0) => CDP-DG(i-13:0/i-18:0) + Pyrophosphate; catalysed by Phosphatidate cytidylyltransferase 2 (CDS2); EC 2.7.7.41
5. CDP-DG(i-13:0/i-18:0) + Glycerol 3-phosphate => Cytidine monophosphate + PGP(i-13:0/i-18:0); catalysed by CDP-diacylglycerol--glycerol-3-phosphate 3-phosphatidyltransferase, mitochondrial (PGS1); EC 2.7.8.5
6. PGP(i-13:0/i-18:0) + Water => PG(i-13:0/i-18:0) + Phosphate; catalysed by Phosphatidylglycerophosphatase and protein-tyrosine phosphatase 1 (PTPMT1)
7. PG(i-13:0/i-18:0) + CDP-DG(i-17:0/i-13:0) => Cytidine monophosphate + CL(i-13:0/i-18:0/i-17:0/i-13:0); catalysed by Cardiolipin synthase (CRLS1)

Linked pathways:
Glycolysis via Dihydroxyacetone phosphate

References:
PMID 16678169, PMID 21173190, PMID 22409430, PMID 18238778, PMID 16460752, PMID 24549054, PMID 7772607, PMID 14702039, PMID 17974005